filtered-Reactions.tbl (DriesClose/Validation-PaRMMoSaHN): fatty acid alpha-oxidation I (plants)
Organism: an organism or community that the file does not name
24 reactions and 1 gene.

reaction | equation | compartment | EC | gene rule | PMID
2,5-dioxopentanoate:NADP+ 5-oxidoreductase | H2O + NADP + 2,5-Dioxopentanoate <=> 2 H+ + 2-Oxoglutarate + NADPH | cytosol | 1.2.1.3, 1.1.1.70 | BCPNCO_19415 | -
Acetaldehyde:NAD+ oxidoreductase | H2O + NAD + Acetaldehyde => 2 H+ + NADH + Acetate | cytosol | 1.2.1.3, 1.1.1.70 | BCPNCO_19415 | -
3-aminopropanal:NAD+ oxidoreductase | 2 H+ + NADH + beta-Alanine <=> H2O + NAD + 3-Aminopropanal | cytosol | 1.2.1.3, 1.1.1.70 | BCPNCO_19415 | -
D-Glyceraldehyde:NAD+ oxidoreductase | H2O + NAD + D-Glyceraldehyde => 2 H+ + NADH + Glycerate | cytosol | 1.2.1.3, 1.1.1.70 | BCPNCO_19415 | -
4-Aminobutyraldehyde:NAD+ oxidoreductase | H2O + NADP + 4-Aminobutanal => 2 H+ + NADPH + GABA | cytosol | 1.2.1.3, 1.1.1.70 | BCPNCO_19415 | -
4-aminobutanal:NAD+ 1-oxidoreductase | H2O + NAD + 4-Aminobutanal => 2 H+ + NADH + GABA | cytosol | 1.2.1.3, 1.1.1.70 | BCPNCO_19415 | -
Indole-3-acetaldehyde:NAD+ oxidoreductase | H2O + NAD + Indoleacetaldehyde <=> 2 H+ + NADH + Indoleacetate | cytosol | 1.2.1.3, 1.1.1.70 | BCPNCO_19415 | -
2-Propyn-1-al:NAD+ oxidoreductase | H2O + NAD + 2-Propyn-1-al <=> 2 H+ + NADH + Propynoate | cytosol | 1.2.1.3, 1.1.1.70 | BCPNCO_19415 | -
D-Glucuronolactone:NAD+ oxidoreductase | 2 H2O + NAD + Glucurone => 3 H+ + NADH + D-Glucarate | cytosol | 1.2.1.3, 1.1.1.70 | BCPNCO_19415 | -
4-Trimethylammoniobutanal:NAD+ 1-oxidoreductase | H2O + NAD + 4-Trimethylammoniobutanal <=> 2 H+ + NADH + gamma-butyrobetaine | cytosol | 1.2.1.3, 1.1.1.70 | BCPNCO_19415 | -
3,4-Dihydroxyphenylacetaldehyde:NAD+ oxidoreductase | H2O + NAD + Protocatechuatealdehyde <=> 2 H+ + NADH + Homoprotocatechuate | cytosol | 1.2.1.3, 1.1.1.70 | BCPNCO_19415 | -
(S)-Methylmalonate semialdehyde:NAD+ oxidoreductase | H2O + NAD + 3-Oxo-2-methylpropanoate <=> 2 H+ + NADH + Methylmalonate | cytosol | 1.2.1.3, 1.1.1.70 | BCPNCO_19415 | -
Imidazole acetaldehyde:NAD+ oxidoreductase | H2O + NAD + Imidazole acetaldehyde <=> 2 H+ + NADH + 4-Imidazoleacetate | cytosol | 1.2.1.3, 1.1.1.70 | BCPNCO_19415 | -
3alpha,7alpha-Dihydroxy-5beta-cholestan-26-al:NAD+ oxidoreductase | H2O + NAD + 3alpha,7alpha-Dihydroxy-5beta-cholestan-26-al <=> 2 H+ + NADH + 3alpha,7alpha-Dihydroxy-5beta-cholestanate | cytosol | 1.2.1.3, 1.1.1.70 | BCPNCO_19415 | -
3,4-Dihydroxymandelaldehyde:NAD+ oxidoreductase | H2O + NAD + 3,4-Dihydroxymandelaldehyde <=> 2 H+ + NADH + Dihydroxymandelic acid | cytosol | 1.2.1.3, 1.1.1.70 | BCPNCO_19415 | -
3-Methoxy-4-hydroxyphenylglycolaldehyde:NAD+ oxidoreductase | H2O + NAD + 3-Methoxy-4-hydroxyphenylglycolaldehyde <=> 2 H+ + NADH + Vanillylmandelic acid | cytosol | 1.2.1.3, 1.1.1.70 | BCPNCO_19415 | -
5-Hydroxyindoleacetaldehyde:NAD+ oxidoreductase | H2O + NAD + 5-Hydroxyindoleacetaldehyde <=> 2 H+ + NADH + 5-Hydroxyindoleacetate | cytosol | 1.2.1.3, 1.1.1.70 | BCPNCO_19415 | -
N4-Acetylaminobutanal:NAD+ oxidoreductase | H2O + NAD + N4-Acetylaminobutanal <=> 2 H+ + NADH + 4-Acetamidobutanoate | cytosol | 1.2.1.3, 1.1.1.70 | BCPNCO_19415 | -
Chloroacetaldehyde:NAD+ oxidoreductase | H2O + NAD + 2-Chloroethanal <=> 2 H+ + NADH + Chloroacetic acid | cytosol | 1.2.1.3, 1.1.1.70 | BCPNCO_19415 | -
Aldehyde:NAD+ oxidoreductase | H2O + NAD + Perillaldehyde <=> 2 H+ + NADH + Perillic acid | cytosol | 1.2.1.3, 1.1.1.70 | BCPNCO_19415 | -
1-octanal dehydrogenase (NAD+) | H2O + NAD + octanal <=> 2 H+ + NADH + octanoate | cytosol | 1.2.1.3, 1.1.1.70 | BCPNCO_19415 | -
aldehyde dehydrogenase, putative / antiquitin, putative | H2O + NADP + Acetaldehyde => 2 H+ + NADPH + Acetate | cytosol | 1.2.1.3, 1.1.1.70 | BCPNCO_19415 | -
3-Butyn-1-al:NAD+ oxidoreductase | H2O + NAD + 3-Butyn-1-al <=> 2 H+ + NADH + 3-Butynoate | cytosol | 1.2.1.3, 1.1.1.70 | BCPNCO_19415 | -
ALDEHYDE DEHYDROGENASE | H2O + NAD + 2-Oxopropanal => 2 H+ + Pyruvate + NADH | cytosol | 1.2.1.3, 1.1.1.70 | BCPNCO_19415 | -